Glycerophospholipid metabolism in Acinetobacter baumannii OIFC110 (part 1 of 2)
Subsystem of AGORA2 Acinetobacter baumannii OIFC110, a genome-scale metabolic model of Acinetobacter baumannii OIFC110, version 2.01. It holds 182 reactions and 24 genes.

1. 14-methyl-hexa-decanoyl-ACP[acyl-carrier-protein] transferase (AIHPDCOATA), EC 2.3.1.180
   14-methyl-hexa-decanoyl-ACP + Coenzyme A ⇌ acyl carrier protein + fa12coa,Anteiso-C17:0 CoA Anteisoheptadecanoyl-CoA  (cytosol)
   Genes: ACIN5110_RS17495 or ACIN5110_RS11890

2. 2-methylbutanoyl-CoA[acyl-carrier-protein] transferase (2MBCOATA), EC 2.3.1.180
   2-methylbutanoyl-CoA(4-) + acyl carrier protein ⇌ 2-methylbutanoyl-ACP,2-methylbutyryl-ACP + Coenzyme A  (cytosol)
   Genes: ACIN5110_RS17495 or ACIN5110_RS11890

3. 12-methyl-tetra-decanoyl-ACP[acyl-carrier-protein] transferase (AIPDCOATA), EC 2.3.1.180
   12-methyl-tetra-decanoyl-ACP + Coenzyme A ⇌ acyl carrier protein + fa4coa,Anteiso-C15:0 CoA Anteisopentadecanoyl-CoA  (cytosol)
   Genes: ACIN5110_RS11890 or ACIN5110_RS17495

4. 2-methylpropionyl-CoA[acyl-carrier-protein] transferase (IBCOATA), EC 2.3.1.180
   acyl carrier protein + isobutyryl-CoA(4-) ⇌ 2-methylpropionyl-ACP,isobutyryl-ACP + Coenzyme A  (cytosol)
   Genes: ACIN5110_RS17495 or ACIN5110_RS11890

5. 14-methyl-pentadecanoyl-ACP[acyl-carrier-protein] transferase (IHDCOATA), EC 2.3.1.180
   14-methyl-pentadecanoyl-ACP + Coenzyme A ⇌ acyl carrier protein + fa6coa,Iso-C16:0 CoA Isohexadecanoyl-CoA  (cytosol)
   Genes: ACIN5110_RS17495 or ACIN5110_RS11890

6. 15-methyl-hexa-decanoyl-ACP[acyl-carrier-protein] transferase (IHPDCOATA), EC 2.3.1.180
   15-methyl-hexa-decanoyl-ACP + Coenzyme A ⇌ acyl carrier protein + fa11coa, Iso-C17:0 CoA Isoheptadecanoyl-CoA  (cytosol)
   Genes: ACIN5110_RS11890 or ACIN5110_RS17495

7. 13-methyl-tetra-decanoyl-ACP[acyl-carrier-protein] transferase (IPDCOATA), EC 2.3.1.180
   13-methyl-tetra-decanoyl-ACP + Coenzyme A ⇌ acyl carrier protein + fa3coa,Iso-C15:0 CoA Isopentadecanoyl-CoA  (cytosol)
   Genes: ACIN5110_RS11890 or ACIN5110_RS17495

8. 12-methyl-tridecanoyl-ACP[acyl-carrier-protein] transferase (ITDCOATA), EC 2.3.1.180
   12-methyl-tridecanoyl-ACP + Coenzyme A ⇌ acyl carrier protein + fa1coa,Iso-C14:0 CoA Isotetradecanoyl-CoA  (cytosol)
   Genes: ACIN5110_RS17495 or ACIN5110_RS11890

9. 3-methylbutanoyl-CoA[acyl-carrier-protein] transferase (IVCOATA), EC 2.3.1.180
   acyl carrier protein + Isovaleryl-CoA ⇌ 3-methylbutanoyl-ACP,isovaleryl-ACP + Coenzyme A  (cytosol)
   Genes: ACIN5110_RS17495 or ACIN5110_RS11890

10. hexadecanoyl-ACP[acyl-carrier-protein] transferase (PMTCOATA), EC 2.3.1.180
   Coenzyme A + Palmitoyl-ACP (n-C16:0ACP) ⇌ acyl carrier protein + Palmitoyl-CoA (n-C16:0CoA)  (cytosol)
   Genes: ACIN5110_RS17495 or ACIN5110_RS11890

11. stearyl-ACP[acyl-carrier-protein] transferase (STCOATA), EC 2.3.1.180
   Coenzyme A + Octadecanoyl-ACP (n-C18:0ACP) ⇌ acyl carrier protein + Stearoyl-CoA (n-C18:0CoA)  (cytosol)
   Genes: ACIN5110_RS11890 or ACIN5110_RS17495

12. tetradecanoyl-ACP[acyl-carrier-protein] transferase (TDCOATA), EC 2.3.1.180
   Coenzyme A + Myristoyl-ACP (n-C14:0ACP) ⇌ acyl carrier protein + Tetradecanoyl-CoA (n-C14:0CoA)  (cytosol)
   Genes: ACIN5110_RS17495 or ACIN5110_RS11890

13. myristoyl-1-acylglycerol-3-phosphate O-acyltransferase (ACOAAGPAT140), EC 2.3.1.51
   1-tetradecanoyl-sn-glycerol 3-phosphate + Tetradecanoyl-CoA (n-C14:0CoA) → Coenzyme A + 1,2-ditetradecanoyl-sn-glycerol 3-phosphate  (cytosol)
   Genes: ACIN5110_RS12645 or ACIN5110_RS17785

14. CDP-diacylglycerol synthetase (n-C14:0) (DASYN140), EC 2.7.7.41
   CTP + proton + 1,2-ditetradecanoyl-sn-glycerol 3-phosphate → CDP-1,2-ditetradecanoylglycerol + Diphosphate  (cytosol)
   Genes: ACIN5110_RS21035

15. Phosphatidylglycerol synthase (n-C14:0) (PGSA140), EC 2.7.8.5
   CDP-1,2-ditetradecanoylglycerol + Glycerol 3-phosphate → CMP + proton + Phosphatidylglycerophosphate (ditetradecanoyl, n-C14:0)  (cytosol)
   Genes: ACIN5110_RS10620

16. phosphatidylglycerol phosphate phosphatase (n-C14:0) (PGPP140), EC 3.1.3.27
   Water + Phosphatidylglycerophosphate (ditetradecanoyl, n-C14:0) → Phosphatidylglycerol (ditetradecanoyl, n-C14:0) + hydrogenphosphate  (cytosol)
   Genes: ACIN5110_RS0104165

17. myristoyl-cardiolipin synthase (CLPNS140), EC 2.7.8.-
   2 Phosphatidylglycerol (ditetradecanoyl, n-C14:0) ⇌ cardiolipin (tetratetradecanoyl, n-C14:0) + Glycerol  (cytosol)
   Genes: ACIN5110_RS07555 or ACIN5110_RS17780

18. palmitoyl-cardiolipin synthase (CLPNS160), EC 2.7.8.-
   2 Phosphatidylglycerol (dihexadecanoyl, n-C16:0) ⇌ cardiolipin (tetrahexadecanoyl, n-C16:0) + Glycerol  (cytosol)
   Genes: ACIN5110_RS07555 or ACIN5110_RS17780

19. stearoyl-cardiolipin synthase (CLPNS180), EC 2.7.8.-
   2 Phosphatidylglycerol (dioctadecanoyl, n-C18:0) ⇌ cardiolipin (tetraoctadecanoyl, n-C18:0) + Glycerol  (cytosol)
   Genes: ACIN5110_RS07555 or ACIN5110_RS17780

20. anteisopentadecanoyl-cardiolipin synthase (CLPNSAI15), EC 2.7.8.-
   2 Phosphatidylglycerol (12-methyl-tetradecanoyl, anteiso-C15) ⇌ cardiolipin (12-methyl-tetradecanoyl, anteiso-C15) + Glycerol  (cytosol)
   Genes: ACIN5110_RS07555 or ACIN5110_RS17780

21. anteisoheptadecanoyl-cardiolipin synthase (CLPNSAI17), EC 2.7.8.-
   2 Phosphatidylglycerol (14-methyl-hexadecanoyl, anteiso-C17) ⇌ cardiolipin (14-methyl-hexadecanoyl, anteiso-C17) + Glycerol  (cytosol)
   Genes: ACIN5110_RS07555 or ACIN5110_RS17780

22. isotetradecanoyl-cardiolipin synthase (CLPNSI14), EC 2.7.8.-
   2 Phosphatidylglycerol (12-methyltridecanoyl, iso-C14) ⇌ cardiolipin (12-methyl-tridecanoyl, iso-C14) + Glycerol  (cytosol)
   Genes: ACIN5110_RS07555 or ACIN5110_RS17780

23. isopentadecanoyl-cardiolipin synthase (CLPNSI15), EC 2.7.8.-
   2 Phosphatidylglycerol (13-methyltetradecanoyl, iso-C15) ⇌ cardiolipin (13-methyl-tetradecanoyl, iso-C15) + Glycerol  (cytosol)
   Genes: ACIN5110_RS07555 or ACIN5110_RS17780

24. isohexadecanoyl-cardiolipin synthase (CLPNSI16), EC 2.7.8.-
   2 Phosphatidylglycerol (14-methylpentadecanoyl, iso-C16) ⇌ cardiolipin (14-methyl-pentadecanoyl, iso-C16) + Glycerol  (cytosol)
   Genes: ACIN5110_RS17780 or ACIN5110_RS07555

25. isoheptadecanoyl-cardiolipin synthase (CLPNSI17), EC 2.7.8.-
   2 Phosphatidylglycerol (15-methyl-hexadecanoyl, iso-C17) ⇌ cardiolipin (15-methyl-hexadecanoyl, iso-C17) + Glycerol  (cytosol)
   Genes: ACIN5110_RS07555 or ACIN5110_RS17780

26. Glycerol Kinase (GLYK), EC 2.7.1.30
   ATP + Glycerol → ADP + Glycerol 3-phosphate + proton  (cytosol)
   Genes: ACIN5110_RS04535

27. glycerol-3-phosphate acyltransferase (C12:0) (G3PAT120), EC 2.3.1.15
   Dodecanoyl-ACP (n-C12:0ACP) + Glycerol 3-phosphate → 1-acyl-sn-glycerol 3-phosphate(2-) + acyl carrier protein  (cytosol)
   Genes: ACIN5110_RS04900

28. 1-tetradecanoyl-sn-glycerol 3-phosphate O-acyltransferase (n-C12:0) (AGPAT120), EC 2.3.1.51
   1-acyl-sn-glycerol 3-phosphate(2-) + Dodecanoyl-ACP (n-C12:0ACP) → acyl carrier protein + 1,2-didodecanoyl-sn-glycerol 3-phosphate  (cytosol)
   Genes: ACIN5110_RS12645 or ACIN5110_RS17785

29. CDP-diacylglycerol synthetase (n-C12:0) (DASYN120), EC 2.7.7.41
   CTP + proton + 1,2-didodecanoyl-sn-glycerol 3-phosphate → CDP-1,2-didodecanoylglycerol + Diphosphate  (cytosol)
   Genes: ACIN5110_RS21035

30. Phosphatidylglycerol synthase (n-C12:0) (PGSA120), EC 2.7.8.5
   CDP-1,2-didodecanoylglycerol + Glycerol 3-phosphate → CMP + proton + Phosphatidylglycerophosphate (didodecanoyl, n-C12:0)  (cytosol)
   Genes: ACIN5110_RS10620

31. phosphatidylglycerol phosphate phosphatase (n-C14:0) (PGPP120), EC 3.1.3.27
   Water + Phosphatidylglycerophosphate (didodecanoyl, n-C12:0) → Phosphatidylglycerol (didodecanoyl, n-C12:0) + hydrogenphosphate  (cytosol)
   Genes: ACIN5110_RS0104165

32. Phosphatidylserine syntase (n-C12:0) (PSSA120), EC 2.7.8.8
   CDP-1,2-didodecanoylglycerol + L-serine → CMP + proton + phosphatidylserine (didodecanoyl, n-C12:0)  (cytosol)
   Genes: ACIN5110_RS05280

33. Phosphatidylserine decarboxylase (n-C12:0) (PSD120), EC 4.1.1.65
   proton + phosphatidylserine (didodecanoyl, n-C12:0) → Carbon dioxide + phosphatidylethanolamine (didodecanoyl, n-C12:0)  (cytosol)
   Genes: ACIN5110_RS14145

34. Lysophospholipase L1 (2-acylglycerophosphotidate, n-C12:0) (LPLIPAL1A120), EC 3.1.1.5
   1-acyl-sn-glycerol 3-phosphate(2-) + Water → laurate + Glycerol 3-phosphate + proton  (cytosol)
   Genes: ACIN5110_RS20800 or ACIN5110_RS20510 or ACIN5110_RS19465 or ACIN5110_RS19260

35. glycerol-3-phosphate acyltransferase (C14:0) (G3PAT140), EC 2.3.1.15
   Glycerol 3-phosphate + Myristoyl-ACP (n-C14:0ACP) → 1-tetradecanoyl-sn-glycerol 3-phosphate + acyl carrier protein  (cytosol)
   Genes: ACIN5110_RS04900

36. 1-tetradecanoyl-sn-glycerol 3-phosphate O-acyltransferase (n-C14:0) (AGPAT140), EC 2.3.1.51
   1-tetradecanoyl-sn-glycerol 3-phosphate + Myristoyl-ACP (n-C14:0ACP) → acyl carrier protein + 1,2-ditetradecanoyl-sn-glycerol 3-phosphate  (cytosol)
   Genes: ACIN5110_RS17785 or ACIN5110_RS12645

37. Lysophospholipase L1 (2-acylglycerophosphotidate, n-C14:0) (LPLIPAL1A140), EC 3.1.1.5
   1-tetradecanoyl-sn-glycerol 3-phosphate + Water → Glycerol 3-phosphate + proton + tetradecanoate (n-C14:0)  (cytosol)
   Genes: ACIN5110_RS20800 or ACIN5110_RS20510 or ACIN5110_RS19465 or ACIN5110_RS19260

38. glycerol-3-phosphate acyltransferase (C14:1) (G3PAT141), EC 2.3.1.15
   Glycerol 3-phosphate + cis-tetradec-7-enoyl-[acyl-carrier protein] (n-C14:1) → 1-tetradec-7-enoyl-sn-glycerol 3-phosphate + acyl carrier protein  (cytosol)
   Genes: ACIN5110_RS04900

39. 1-tetradec-7-enoyl-sn-glycerol 3-phosphate O-acyltransferase (n-C14:1) (AGPAT141), EC 2.3.1.51
   1-tetradec-7-enoyl-sn-glycerol 3-phosphate + cis-tetradec-7-enoyl-[acyl-carrier protein] (n-C14:1) → acyl carrier protein + 1,2-ditetradec-7-enoyl-sn-glycerol 3-phosphate  (cytosol)
   Genes: ACIN5110_RS17785 or ACIN5110_RS12645

40. CDP-diacylglycerol synthetase (n-C14:1) (DASYN141), EC 2.7.7.41
   CTP + proton + 1,2-ditetradec-7-enoyl-sn-glycerol 3-phosphate → CDP-1,2-ditetradec-7-enoylglycerol + Diphosphate  (cytosol)
   Genes: ACIN5110_RS21035

41. Phosphatidylglycerol synthase (n-C14:1) (PGSA141), EC 2.7.8.5
   CDP-1,2-ditetradec-7-enoylglycerol + Glycerol 3-phosphate → CMP + proton + Phosphatidylglycerophosphate (ditetradec-7-enoyl, n-C14:1)  (cytosol)
   Genes: ACIN5110_RS10620

42. phosphatidylglycerol phosphate phosphatase (n-C14:1) (PGPP141), EC 3.1.3.27
   Water + Phosphatidylglycerophosphate (ditetradec-7-enoyl, n-C14:1) → Phosphatidylglycerol (ditetradec-7-enoyl, n-C14:1) + hydrogenphosphate  (cytosol)
   Genes: ACIN5110_RS0104165

43. Phosphatidylserine syntase (n-C14:1) (PSSA141), EC 2.7.8.8
   CDP-1,2-ditetradec-7-enoylglycerol + L-serine → CMP + proton + phosphatidylserine (ditetradec-7-enoyl, n-C14:1)  (cytosol)
   Genes: ACIN5110_RS05280

44. Phosphatidylserine decarboxylase (n-C14:1) (PSD141), EC 4.1.1.65
   proton + phosphatidylserine (ditetradec-7-enoyl, n-C14:1) → Carbon dioxide + phosphatidylethanolamine (ditetradec-7-enoyl, n-C14:1)  (cytosol)
   Genes: ACIN5110_RS14145

45. Lysophospholipase L1 (2-acylglycerophosphotidate, n-C14:1) (LPLIPAL1A141), EC 3.1.1.5
   1-tetradec-7-enoyl-sn-glycerol 3-phosphate + Water → Glycerol 3-phosphate + proton + tetradecenoate (n-C14:1)  (cytosol)
   Genes: ACIN5110_RS19260 or ACIN5110_RS19465 or ACIN5110_RS20510 or ACIN5110_RS20800

46. glycerol-3-phosphate acyltransferase (C16:0) (G3PAT160), EC 2.3.1.15
   Glycerol 3-phosphate + Palmitoyl-ACP (n-C16:0ACP) → 1-hexadecanoyl-sn-glycerol 3-phosphate + acyl carrier protein  (cytosol)
   Genes: ACIN5110_RS04900

47. palmitoyl-1-acylglycerol-3-phosphate O-acyltransferase (ACOAAGPAT160), EC 2.3.1.51
   1-hexadecanoyl-sn-glycerol 3-phosphate + Palmitoyl-CoA (n-C16:0CoA) → Coenzyme A + 1,2-dihexadecanoyl-sn-glycerol 3-phosphate  (cytosol)
   Genes: ACIN5110_RS17785 or ACIN5110_RS12645

48. CDP-diacylglycerol synthetase (n-C16:0) (DASYN160), EC 2.7.7.41
   CTP + proton + 1,2-dihexadecanoyl-sn-glycerol 3-phosphate → CDP-1,2-dihexadecanoylglycerol + Diphosphate  (cytosol)
   Genes: ACIN5110_RS21035

49. Phosphatidylglycerol synthase (n-C16:0) (PGSA160), EC 2.7.8.5
   CDP-1,2-dihexadecanoylglycerol + Glycerol 3-phosphate → CMP + proton + Phosphatidylglycerophosphate (dihexadecanoyl, n-C16:0)  (cytosol)
   Genes: ACIN5110_RS10620

50. phosphatidylglycerol phosphate phosphatase (n-C16:0) (PGPP160), EC 3.1.3.27
   Water + Phosphatidylglycerophosphate (dihexadecanoyl, n-C16:0) → Phosphatidylglycerol (dihexadecanoyl, n-C16:0) + hydrogenphosphate  (cytosol)
   Genes: ACIN5110_RS0104165

51. Phosphatidylserine syntase (n-C16:0) (PSSA160), EC 2.7.8.8
   CDP-1,2-dihexadecanoylglycerol + L-serine → CMP + proton + phosphatidylserine (dihexadecanoyl, n-C16:0)  (cytosol)
   Genes: ACIN5110_RS05280

52. Phosphatidylserine decarboxylase (n-C16:0) (PSD160), EC 4.1.1.65
   proton + phosphatidylserine (dihexadecanoyl, n-C16:0) → Carbon dioxide + phosphatidylethanolamine (dihexadecanoyl, n-C16:0)  (cytosol)
   Genes: ACIN5110_RS14145

53. 1-hexadecanoyl-sn-glycerol 3-phosphate O-acyltransferase (n-C16:0) (AGPAT160), EC 2.3.1.51
   1-hexadecanoyl-sn-glycerol 3-phosphate + Palmitoyl-ACP (n-C16:0ACP) → acyl carrier protein + 1,2-dihexadecanoyl-sn-glycerol 3-phosphate  (cytosol)
   Genes: ACIN5110_RS17785 or ACIN5110_RS12645

54. Lysophospholipase L1 (2-acylglycerophosphotidate, n-C16:0) (LPLIPAL1A160), EC 3.1.1.5
   1-hexadecanoyl-sn-glycerol 3-phosphate + Water → Glycerol 3-phosphate + proton + Hexadecanoate (n-C16:0)  (cytosol)
   Genes: ACIN5110_RS19260 or ACIN5110_RS19465 or ACIN5110_RS20800 or ACIN5110_RS20510

55. glycerol-3-phosphate acyltransferase (C16:1) (G3PAT161), EC 2.3.1.15
   Glycerol 3-phosphate + cis-hexadec-9-enoyl-[acyl-carrier protein] (n-C16:1) → 1-hexadec-9-enoyl-sn-glycerol 3-phosphate + acyl carrier protein  (cytosol)
   Genes: ACIN5110_RS04900

56. 1-hexadec-7-enoyl-sn-glycerol 3-phosphate O-acyltransferase (n-C16:1) (AGPAT161), EC 2.3.1.51
   1-hexadec-9-enoyl-sn-glycerol 3-phosphate + cis-hexadec-9-enoyl-[acyl-carrier protein] (n-C16:1) → acyl carrier protein + 1,2-dihexadec-9-enoyl-sn-glycerol 3-phosphate  (cytosol)
   Genes: ACIN5110_RS17785 or ACIN5110_RS12645

57. CDP-diacylglycerol synthetase (n-C16:1) (DASYN161), EC 2.7.7.41
   CTP + proton + 1,2-dihexadec-9-enoyl-sn-glycerol 3-phosphate → CDP-1,2-dihexadec-9-enoylglycerol + Diphosphate  (cytosol)
   Genes: ACIN5110_RS21035

58. Phosphatidylglycerol synthase (n-C16:1) (PGSA161), EC 2.7.8.5
   CDP-1,2-dihexadec-9-enoylglycerol + Glycerol 3-phosphate → CMP + proton + Phosphatidylglycerophosphate (dihexadec-9-enoyl, n-C16:1)  (cytosol)
   Genes: ACIN5110_RS10620

59. phosphatidylglycerol phosphate phosphatase (n-C16:1) (PGPP161), EC 3.1.3.27
   Water + Phosphatidylglycerophosphate (dihexadec-9-enoyl, n-C16:1) → Phosphatidylglycerol (dihexadec-9-enoyl, n-C16:1) + hydrogenphosphate  (cytosol)
   Genes: ACIN5110_RS0104165

60. Phosphatidylserine syntase (n-C16:1) (PSSA161), EC 2.7.8.8
   CDP-1,2-dihexadec-9-enoylglycerol + L-serine → CMP + proton + phosphatidylserine (dihexadec-9-enoyl, n-C16:1)  (cytosol)
   Genes: ACIN5110_RS05280

61. Phosphatidylserine decarboxylase (n-C16:1) (PSD161), EC 4.1.1.65
   proton + phosphatidylserine (dihexadec-9-enoyl, n-C16:1) → Carbon dioxide + phosphatidylethanolamine (dihexadec-9enoyl, n-C16:1)  (cytosol)
   Genes: ACIN5110_RS14145

62. Lysophospholipase L1 (2-acylglycerophosphotidate, n-C16:1) (LPLIPAL1A161), EC 3.1.1.5
   1-hexadec-9-enoyl-sn-glycerol 3-phosphate + Water → Glycerol 3-phosphate + proton + Hexadecenoate (n-C16:1)  (cytosol)
   Genes: ACIN5110_RS20800 or ACIN5110_RS20510 or ACIN5110_RS19465 or ACIN5110_RS19260

63. glycerol-3-phosphate acyltransferase (C18:0) (G3PAT180), EC 2.3.1.15
   Glycerol 3-phosphate + Octadecanoyl-ACP (n-C18:0ACP) → 1-octadecanoyl-sn-glycerol 3-phosphate + acyl carrier protein  (cytosol)
   Genes: ACIN5110_RS04900

64. stearoyl-1-acylglycerol-3-phosphate O-acyltransferase (ACOAAGPAT180), EC 2.3.1.51
   1-octadecanoyl-sn-glycerol 3-phosphate + Stearoyl-CoA (n-C18:0CoA) → Coenzyme A + 1,2-dioctadecanoyl-sn-glycerol 3-phosphate  (cytosol)
   Genes: ACIN5110_RS17785 or ACIN5110_RS12645

65. CDP-diacylglycerol synthetase (n-C18:0) (DASYN180), EC 2.7.7.41
   CTP + proton + 1,2-dioctadecanoyl-sn-glycerol 3-phosphate → CDP-1,2-dioctadecanoylglycerol + Diphosphate  (cytosol)
   Genes: ACIN5110_RS21035

66. Phosphatidylglycerol synthase (n-C18:0) (PGSA180), EC 2.7.8.5
   CDP-1,2-dioctadecanoylglycerol + Glycerol 3-phosphate → CMP + proton + Phosphatidylglycerophosphate (dioctadecanoyl, n-C18:0)  (cytosol)
   Genes: ACIN5110_RS10620

67. phosphatidylglycerol phosphate phosphatase (n-C18:0) (PGPP180), EC 3.1.3.27
   Water + Phosphatidylglycerophosphate (dioctadecanoyl, n-C18:0) → Phosphatidylglycerol (dioctadecanoyl, n-C18:0) + hydrogenphosphate  (cytosol)
   Genes: ACIN5110_RS0104165

68. Phosphatidylserine syntase (n-C18:0) (PSSA180), EC 2.7.8.8
   CDP-1,2-dioctadecanoylglycerol + L-serine → CMP + proton + phosphatidylserine (dioctadecanoyl, n-C18:0)  (cytosol)
   Genes: ACIN5110_RS05280

69. Phosphatidylserine decarboxylase (n-C18:0) (PSD180), EC 4.1.1.65
   proton + phosphatidylserine (dioctadecanoyl, n-C18:0) → Carbon dioxide + phosphatidylethanolamine (dioctadecanoyl, n-C18:0)  (cytosol)
   Genes: ACIN5110_RS14145

70. 1-octadecanoyl-sn-glycerol 3-phosphate O-acyltransferase (n-C18:0) (AGPAT180), EC 2.3.1.51
   1-octadecanoyl-sn-glycerol 3-phosphate + Octadecanoyl-ACP (n-C18:0ACP) → acyl carrier protein + 1,2-dioctadecanoyl-sn-glycerol 3-phosphate  (cytosol)
   Genes: ACIN5110_RS17785 or ACIN5110_RS12645

71. Lysophospholipase L1 (2-acylglycerophosphotidate, n-C18:0) (LPLIPAL1A180), EC 3.1.1.5
   1-octadecanoyl-sn-glycerol 3-phosphate + Water → Glycerol 3-phosphate + proton + octadecanoate (n-C18:0)  (cytosol)
   Genes: ACIN5110_RS19260 or ACIN5110_RS19465 or ACIN5110_RS20510 or ACIN5110_RS20800

72. glycerol-3-phosphate acyltransferase (C18:1) (G3PAT181), EC 2.3.1.15
   Glycerol 3-phosphate + cis-octadec-11-enoyl-[acyl-carrier protein] (n-C18:1) → 1-octadec-11-enoyl-sn-glycerol 3-phosphate + acyl carrier protein  (cytosol)
   Genes: ACIN5110_RS04900

73. 1-octadec-7-enoyl-sn-glycerol 3-phosphate O-acyltransferase (n-C18:1) (AGPAT181), EC 2.3.1.51
   1-octadec-11-enoyl-sn-glycerol 3-phosphate + cis-octadec-11-enoyl-[acyl-carrier protein] (n-C18:1) → acyl carrier protein + 1,2-dioctadec-11-enoyl-sn-glycerol 3-phosphate  (cytosol)
   Genes: ACIN5110_RS17785 or ACIN5110_RS12645

74. CDP-diacylglycerol synthetase (n-C18:1) (DASYN181), EC 2.7.7.41
   CTP + proton + 1,2-dioctadec-11-enoyl-sn-glycerol 3-phosphate → CDP-1,2-dioctadec-11-enoylglycerol + Diphosphate  (cytosol)
   Genes: ACIN5110_RS21035

75. Phosphatidylglycerol synthase (n-C18:1) (PGSA181), EC 2.7.8.5
   CDP-1,2-dioctadec-11-enoylglycerol + Glycerol 3-phosphate → CMP + proton + Phosphatidylglycerophosphate (dioctadec-11-enoyl, n-C18:1)  (cytosol)
   Genes: ACIN5110_RS10620

76. phosphatidylglycerol phosphate phosphatase (n-C18:1) (PGPP181), EC 3.1.3.27
   Water + Phosphatidylglycerophosphate (dioctadec-11-enoyl, n-C18:1) → Phosphatidylglycerol (dioctadec-11-enoyl, n-C18:1) + hydrogenphosphate  (cytosol)
   Genes: ACIN5110_RS0104165

77. Phosphatidylserine syntase (n-C18:1) (PSSA181), EC 2.7.8.8
   CDP-1,2-dioctadec-11-enoylglycerol + L-serine → CMP + proton + phosphatidylserine (dioctadec-11-enoyl, n-C18:1)  (cytosol)
   Genes: ACIN5110_RS05280

78. Phosphatidylserine decarboxylase (n-C18:1) (PSD181), EC 4.1.1.65
   proton + phosphatidylserine (dioctadec-11-enoyl, n-C18:1) → Carbon dioxide + phosphatidylethanolamine (dioctadec-11-enoyl, n-C18:1)  (cytosol)
   Genes: ACIN5110_RS14145

79. Lysophospholipase L1 (2-acylglycerophosphotidate, n-C18:1) (LPLIPAL1A181), EC 3.1.1.5
   1-octadec-11-enoyl-sn-glycerol 3-phosphate + Water → Glycerol 3-phosphate + proton + octadecenoate (n-C18:1)  (cytosol)
   Genes: ACIN5110_RS19465 or ACIN5110_RS19260 or ACIN5110_RS20510 or ACIN5110_RS20800

80. anteisopentadecanoyl-glycerol-3-phosphate O-acyltransferase (G3PATAI15), EC 2.3.1.15
   fa4coa,Anteiso-C15:0 CoA Anteisopentadecanoyl-CoA + Glycerol 3-phosphate + proton → 1-anteisopentadecanoyl-sn-glycerol 3-phosphate (12-methyl-tetradecanoyl, anteiso-C15) + Coenzyme A  (cytosol)
   Genes: ACIN5110_RS04900

81. anteisopentadecanoyl-1-acylglycerol-3-phosphate O-acyltransferase (ACOAAGPATAI15), EC 2.3.1.51
   1-anteisopentadecanoyl-sn-glycerol 3-phosphate (12-methyl-tetradecanoyl, anteiso-C15) + fa4coa,Anteiso-C15:0 CoA Anteisopentadecanoyl-CoA → Coenzyme A + proton + 1,2-dianteisopentadecanoyl-sn-glycerol 3-phosphate (12-methyl-tetradecanoyl, anteiso-C15)  (cytosol)
   Genes: ACIN5110_RS12645 or ACIN5110_RS17785

82. anteisopentadecanoyl-phosphatidate cytidylyltransferase (DASYNAI15), EC 2.7.7.41
   CTP + proton + 1,2-dianteisopentadecanoyl-sn-glycerol 3-phosphate (12-methyl-tetradecanoyl, anteiso-C15) → CDP-1,2-dianteisopentadecanoylglycerol (12-methyl-tetradecanoyl, anteiso-C15) + Diphosphate  (cytosol)
   Genes: ACIN5110_RS21035

83. anteisopentadecanoyl-CDPdiacylglycerolsn-glycerol-3-phosphate 3-phosphatidyltransferase (PGSAAI15), EC 2.7.8.5
   CDP-1,2-dianteisopentadecanoylglycerol (12-methyl-tetradecanoyl, anteiso-C15) + Glycerol 3-phosphate → CMP + proton + Phosphatidylglycerophosphate (12-methyl-tetradecanoyl, anteiso-C15)  (cytosol)
   Genes: ACIN5110_RS10620

84. anteisopentadecanoyl-Phosphatidylglycerophosphate phosphohydrolase (PGPPAI15), EC 3.1.3.27
   Water + Phosphatidylglycerophosphate (12-methyl-tetradecanoyl, anteiso-C15) → Phosphatidylglycerol (12-methyl-tetradecanoyl, anteiso-C15) + hydrogenphosphate  (cytosol)
   Genes: ACIN5110_RS0104165

85. anteisopentadecanoyl-CDPdiacylglycerol-serine O-phosphatidyltransferase (PSSAAI15), EC 2.7.8.8
   CDP-1,2-dianteisopentadecanoylglycerol (12-methyl-tetradecanoyl, anteiso-C15) + L-serine → CMP + proton + Phosphatidylserine (12-methyl-tetradecanoyl, anteiso-C15)  (cytosol)
   Genes: ACIN5110_RS05280

86. anteisopentadecanoyl-phosphatidylserine decarboxylase (PSDAI15), EC 4.1.1.65
   proton + Phosphatidylserine (12-methyl-tetradecanoyl, anteiso-C15) → Carbon dioxide + Phosphatidylethanolamine (12-methyl-tetradecanoyl, anteiso-C15)  (cytosol)
   Genes: ACIN5110_RS14145

87. anteisoheptadecanoyl-glycerol-3-phosphate O-acyltransferase (G3PATAI17), EC 2.3.1.15
   fa12coa,Anteiso-C17:0 CoA Anteisoheptadecanoyl-CoA + Glycerol 3-phosphate → 1-anteisoheptadecanoyl-sn-glycerol 3-phosphate (14-methyl-hexadecanoyl, anteiso-C17) + Coenzyme A  (cytosol)
   Genes: ACIN5110_RS04900

88. anteisoheptadecanoyl-1-acylglycerol-3-phosphate O-acyltransferase (ACOAAGPATAI17), EC 2.3.1.51
   1-anteisoheptadecanoyl-sn-glycerol 3-phosphate (14-methyl-hexadecanoyl, anteiso-C17) + fa12coa,Anteiso-C17:0 CoA Anteisoheptadecanoyl-CoA → Coenzyme A + 1,2-dianteisoheptadecanoyl-sn-glycerol 3-phosphate (14-methyl-hexadecanoyl, anteiso-C17)  (cytosol)
   Genes: ACIN5110_RS12645 or ACIN5110_RS17785

89. anteisoheptadecanoyl-phosphatidate cytidylyltransferase (DASYNAI17), EC 2.7.7.41
   CTP + proton + 1,2-dianteisoheptadecanoyl-sn-glycerol 3-phosphate (14-methyl-hexadecanoyl, anteiso-C17) → CDP-1,2-dianteisoheptadecanoylglycerol (14-methyl-hexadecanoyl, anteiso-C17) + Diphosphate  (cytosol)
   Genes: ACIN5110_RS21035

90. anteisoheptadecanoyl-CDPdiacylglycerolsn-glycerol-3-phosphate 3-phosphatidyltransferase (PGSAAI17), EC 2.7.8.5
   CDP-1,2-dianteisoheptadecanoylglycerol (14-methyl-hexadecanoyl, anteiso-C17) + Glycerol 3-phosphate → CMP + proton + Phosphatidylglycerophosphate (14-methyl-hexadecanoyl, anteiso-C17)  (cytosol)
   Genes: ACIN5110_RS10620

91. anteisoheptadecanoyl-Phosphatidylglycerophosphate phosphohydrolase (PGPPAI17), EC 3.1.3.27
   Water + Phosphatidylglycerophosphate (14-methyl-hexadecanoyl, anteiso-C17) → Phosphatidylglycerol (14-methyl-hexadecanoyl, anteiso-C17) + hydrogenphosphate  (cytosol)
   Genes: ACIN5110_RS0104165

92. anteisoheptadecanoyl-CDPdiacylglycerol-serine O-phosphatidyltransferase (PSSAAI17), EC 2.7.8.8
   CDP-1,2-dianteisoheptadecanoylglycerol (14-methyl-hexadecanoyl, anteiso-C17) + L-serine → CMP + proton + Phosphatidylserine (14-methyl-hexadecanoyl, anteiso-C17)  (cytosol)
   Genes: ACIN5110_RS05280

93. anteisoheptadecanoyl-phosphatidylserine decarboxylase (PSDAI17), EC 4.1.1.65
   proton + Phosphatidylserine (14-methyl-hexadecanoyl, anteiso-C17) → Carbon dioxide + Phosphatidylethanolamine (14-methyl-hexadecanoyl, anteiso-C17)  (cytosol)
   Genes: ACIN5110_RS14145

94. isotetradecanoyl-glycerol-3-phosphate O-acyltransferase (G3PATI14), EC 2.3.1.15
   Glycerol 3-phosphate + proton + fa1coa,Iso-C14:0 CoA Isotetradecanoyl-CoA → 1-isotetradecanoyl-sn-glycerol 3-phosphate (12-methyl-tridecanoyl, iso-C14) + Coenzyme A  (cytosol)
   Genes: ACIN5110_RS04900

95. isotetradecanoyl-1-acylglycerol-3-phosphate O-acyltransferase (ACOAAGPATI14), EC 2.3.1.51
   1-isotetradecanoyl-sn-glycerol 3-phosphate (12-methyl-tridecanoyl, iso-C14) + fa1coa,Iso-C14:0 CoA Isotetradecanoyl-CoA → Coenzyme A + proton + 1,2-diisotetradecanoyl-sn-glycerol 3-phosphate (12-methyl-tridecanoyl, iso-C14)  (cytosol)
   Genes: ACIN5110_RS12645 or ACIN5110_RS17785